ethanolamine utilization in Streptococcus anginosus C238
Subsystem of Generated by homology with MetaCyc database (JunGeng/Microbiota-D3), a genome-scale metabolic model of Streptococcus anginosus C238. It holds 4 reactions and 4 genes.

1. alcohol dehydrogenase;ethanol dehydrogenase;NAD-dependent alcohol dehydrogenase;ethanol:NAD+ oxidoreductase, EC 1.1.1.1
   ethanol + NAD+ ⇌ acetaldehyde + NADH + H+  (system)
   Genes: WP_003033760.1 or WP_003036946.1

2. acetaldehyde dehydrogenase (acylating);acetaldehyde dehydrogenase (acetylating);acylating aldehyde dehydrogenase, EC 1.2.1.10
   acetaldehyde + CoA + NAD+ ⇌ acetyl-CoA + NADH + H+  (system)
   Genes: WP_003036946.1

3. phosphate acetyltransferase;phosphotransacetylase, EC 2.3.1.8
   acetyl-CoA + phosphate ⇌ acetyl phosphate + CoA  (system)
   Genes: WP_003033320.1

4. acetate kinase, EC 2.7.2.1
   acetate + ATP ⇌ acetyl phosphate + ADP  (system)
   Genes: WP_003035323.1

Genes: WP_003033760.1, WP_003036946.1, WP_003035323.1, WP_003033320.1